# Nucleotide metabolism - Monoraphidium neglectum
KEGG pathway mng01232
Organism: Monoraphidium neglectum (Eukaryotes > Plants > Green algae > Chlorophyceae)
Derived from the reference map by orthology, which does not show that the pathway is active here.
Class: Pathway map

Deoxyribonucleotide biosynthesis, ADP/GDP/CDP/UDP => dATP/dGTP/dCTP/dUTP (module M00053, complete in this genome):
(1) ADP => dADP. dADP + Thioredoxin disulfide + H2O <=> Thioredoxin + ADP (R02017, EC 1.17.4.1). Catalysed by ribonucleoside-diphosphate reductase subunit M1: MNEG_13580; ribonucleoside-diphosphate reductase subunit M2: MNEG_10933, MNEG_10972, MNEG_1584, MNEG_1585.
(2) dADP <=> dATP. ATP + dADP <=> ADP + dATP (R01137, EC 2.7.4.6). Catalysed by nucleoside-diphosphate kinase: MNEG_0077, MNEG_8117.
(3) New starting compound: GDP => dGDP. dGDP + Thioredoxin disulfide + H2O <=> GDP + Thioredoxin (R02019, EC 1.17.4.1). Catalysed by ribonucleoside-diphosphate reductase subunit M1: MNEG_13580; ribonucleoside-diphosphate reductase subunit M2: MNEG_10933, MNEG_10972, MNEG_1584, MNEG_1585.
(4) dGDP <=> dGTP. ATP + dGDP <=> ADP + dGTP (R01857, EC 2.7.4.6). Catalysed by nucleoside-diphosphate kinase: MNEG_0077, MNEG_8117.
(5) New starting compound: CDP => dCDP. dCDP + Thioredoxin disulfide + H2O <=> Thioredoxin + CDP (R02024, EC 1.17.4.1). Catalysed by ribonucleoside-diphosphate reductase subunit M1: MNEG_13580; ribonucleoside-diphosphate reductase subunit M2: MNEG_10933, MNEG_10972, MNEG_1584, MNEG_1585.
(6) dCDP <=> dCTP. ATP + dCDP <=> ADP + dCTP (R02326, EC 2.7.4.6). Catalysed by nucleoside-diphosphate kinase: MNEG_0077, MNEG_8117.
(7) New starting compound: UDP <=> dUDP. dUDP + Thioredoxin disulfide + H2O <=> Thioredoxin + UDP (R02018, EC 1.17.4.1). Catalysed by ribonucleoside-diphosphate reductase subunit M1: MNEG_13580; ribonucleoside-diphosphate reductase subunit M2: MNEG_10933, MNEG_10972, MNEG_1584, MNEG_1585.
(8) dUDP <=> dUTP. ATP + dUDP <=> ADP + dUTP (R02331, EC 2.7.4.6). Catalysed by nucleoside-diphosphate kinase: MNEG_0077, MNEG_8117.

Pyrimidine deoxyribonucleotide biosynthesis, UDP => dTTP (module M00938, complete in this genome):
(1) UDP <=> dUDP. Reaction R02018 (MNEG_13580, MNEG_10933, MNEG_10972, MNEG_1584, MNEG_1585), as in step 7 of module M00053.
(2) dUDP <=> dUTP. Reaction R02331 (MNEG_0077, MNEG_8117), as in step 8 of module M00053.
(3) dUTP => dUMP. dUTP + H2O <=> dUMP + Diphosphate (R02100, EC 3.6.1.23). Catalysed by dUTP diphosphatase: MNEG_14463.
(4) dUMP => dTMP. dUMP + 5,10-Methylenetetrahydrofolate <=> Dihydrofolate + dTMP (R02101, EC 2.1.1.45). Catalysed by dihydrofolate reductase / thymidylate synthase: MNEG_15931.
(5) dTMP => dTDP. ATP + dTMP <=> ADP + dTDP (R02094, EC 2.7.4.9). Catalysed by dTMP kinase: MNEG_14930.
(6) dTDP <=> dTTP. ATP + dTDP <=> ADP + dTTP (R02093, EC 2.7.4.6). Catalysed by nucleoside-diphosphate kinase: MNEG_0077, MNEG_8117.

Adenine ribonucleotide biosynthesis, IMP => ADP,ATP (module M00049, complete in this genome):
(1) IMP => N6-(1,2-Dicarboxyethyl)-AMP. GTP + IMP + L-Aspartate <=> GDP + Orthophosphate + N6-(1,2-Dicarboxyethyl)-AMP (R01135, EC 6.3.4.4). Catalysed by adenylosuccinate synthase: MNEG_8831.
(2) N6-(1,2-Dicarboxyethyl)-AMP => AMP. N6-(1,2-Dicarboxyethyl)-AMP <=> Fumarate + AMP (R01083, EC 4.3.2.2). Catalysed by adenylosuccinate lyase: MNEG_13146.
(3) AMP <=> ADP. ATP + AMP <=> 2 ADP (R00127, EC 2.7.4.3). Catalysed by adenylate kinase: MNEG_1092, MNEG_14197, MNEG_4275; adenylate kinase: MNEG_7308.
(4) ADP <=> ATP. ATP + NDP <=> ADP + Nucleoside triphosphate (R00331, EC 2.7.4.6). Catalysed by nucleoside-diphosphate kinase: MNEG_0077, MNEG_8117.

Guanine ribonucleotide biosynthesis, IMP => GDP,GTP (module M00050, partly present):
(1) IMP => Xanthosine 5'-phosphate. Reaction R01130. No gene is listed for this step.
(2) Xanthosine 5'-phosphate => GMP. Reaction R01230 or R01231. No gene is listed for this step.
(3) GMP <=> GDP. ATP + GMP <=> ADP + GDP (R00332, EC 2.7.4.8). Catalysed by guanylate kinase: MNEG_13195.
(4) GDP <=> GTP. ATP + GDP <=> ADP + GTP (R00330, EC 2.7.4.6). Catalysed by nucleoside-diphosphate kinase: MNEG_0077, MNEG_8117.

Guanine ribonucleotide degradation, GMP => Urate (module M00959, partly present):
(1) GMP => Guanosine. GMP + H2O <=> Guanosine + Orthophosphate (R01227, EC 3.1.3.5). Catalysed by 5'-nucleotidase: MNEG_3918; 5'/3'-nucleotidase: MNEG_0554.
(2) Guanosine <=> Guanine. Reaction R02147. No gene is listed for this step.
(3) Guanine => Xanthine. Guanine + H2O <=> Xanthine + Ammonia (R01676, EC 3.5.4.3). Catalysed by guanine deaminase: MNEG_6555.
(4) Xanthine => Urate. Reaction R02103 or R02107. No gene is listed for this step.

Further reactions:
  IMP => Inosine. IMP + H2O <=> Inosine + Orthophosphate (R01126, EC 3.1.3.5, 3.1.3.99, 3.1.3.-). Catalysed by 5'-nucleotidase: MNEG_3918; 5'/3'-nucleotidase: MNEG_0554; IMP and pyridine-specific 5'-nucleotidase: MNEG_6875.
  AMP => Adenosine. AMP + H2O <=> Adenosine + Orthophosphate (R00183, EC 3.1.3.5). Catalysed by 5'-nucleotidase: MNEG_3918; 5'/3'-nucleotidase: MNEG_0554.
  UDP <=> UTP. ATP + UDP <=> ADP + UTP (R00156, EC 2.7.4.6). Catalysed by nucleoside-diphosphate kinase: MNEG_0077, MNEG_8117.
  CTP <=> CDP. ATP + CDP <=> ADP + CTP (R00570, EC 2.7.4.6). Catalysed by nucleoside-diphosphate kinase: MNEG_0077, MNEG_8117.
  ADP => AMP. ADP + H2O <=> AMP + Orthophosphate (R00122, EC 3.6.1.5). Catalysed by apyrase: MNEG_9783.
  Adenine <=> AMP. AMP + Diphosphate <=> Adenine + 5-Phospho-alpha-D-ribose 1-diphosphate (R00190, EC 2.4.2.7). Catalysed by adenine phosphoribosyltransferase: MNEG_7809.
  GDP => GMP. GDP + H2O <=> GMP + Orthophosphate (R00328, EC 3.6.1.5). Catalysed by apyrase: MNEG_9783.
  dGMP => Deoxyguanosine. dGMP + H2O <=> Deoxyguanosine + Orthophosphate (R01968, EC 3.1.3.5, 3.1.3.89). Catalysed by 5'-nucleotidase: MNEG_3918; 5'/3'-nucleotidase: MNEG_0554; 5'-deoxynucleotidase: MNEG_5313.
  dGMP <=> dGDP. ATP + dGMP <=> ADP + dGDP (R02090, EC 2.7.4.8). Catalysed by guanylate kinase: MNEG_13195.
  CDP => CMP. CDP + H2O <=> CMP + Orthophosphate (R00514, EC 3.6.1.5). Catalysed by apyrase: MNEG_9783.
  Uracil => UMP. UMP + Diphosphate <=> Uracil + 5-Phospho-alpha-D-ribose 1-diphosphate (R00966, EC 2.4.2.9). Catalysed by uracil phosphoribosyltransferase: MNEG_4338.
  UMP => Uridine. UMP + H2O <=> Uridine + Orthophosphate (R00963, EC 3.1.3.5). Catalysed by 5'-nucleotidase: MNEG_3918; 5'/3'-nucleotidase: MNEG_0554.
  Uridine => UMP. ATP + Uridine <=> ADP + UMP (R00964, EC 2.7.1.48). Catalysed by uridine kinase: MNEG_2962, MNEG_8481.
  Uridine => UMP. GTP + Uridine <=> GDP + UMP (R00968, EC 2.7.1.48). Catalysed by uridine kinase: MNEG_2962, MNEG_8481.
  Uridine <=> Uracil. Uridine + Orthophosphate <=> Uracil + alpha-D-Ribose 1-phosphate (R01876, EC 2.4.2.3). Catalysed by uridine phosphorylase: MNEG_5761.
  CMP => Cytidine. CMP + H2O <=> Cytidine + Orthophosphate (R00511, EC 3.1.3.5). Catalysed by 5'-nucleotidase: MNEG_3918; 5'/3'-nucleotidase: MNEG_0554.
  Cytidine => CMP. ATP + Cytidine <=> ADP + CMP (R00513, EC 2.7.1.48). Catalysed by uridine kinase: MNEG_2962, MNEG_8481.
  Cytidine => CMP. GTP + Cytidine <=> GDP + CMP (R00517, EC 2.7.1.48). Catalysed by uridine kinase: MNEG_2962, MNEG_8481.
  Cytidine => Uridine. Cytidine + H2O <=> Uridine + Ammonia (R01878, EC 3.5.4.5). Catalysed by cytidine deaminase: MNEG_14465.
  dUMP => dUDP. ATP + dUMP <=> ADP + dUDP (R02098, EC 2.7.4.9). Catalysed by dTMP kinase: MNEG_14930.
  dUMP => Deoxyuridine. dUMP + H2O <=> Deoxyuridine + Orthophosphate (R02102, EC 3.1.3.5, 3.1.3.89). Catalysed by 5'-nucleotidase: MNEG_3918; 5'/3'-nucleotidase: MNEG_0554; 5'-deoxynucleotidase: MNEG_5313.
  dCMP => Deoxycytidine. dCMP + H2O <=> Deoxycytidine + Orthophosphate (R01664, EC 3.1.3.5, 3.1.3.89). Catalysed by 5'-nucleotidase: MNEG_3918; 5'/3'-nucleotidase: MNEG_0554; 5'-deoxynucleotidase: MNEG_5313.
  Deoxycytidine => Deoxyuridine. Deoxycytidine + H2O <=> Deoxyuridine + Ammonia (R02485, EC 3.5.4.5). Catalysed by cytidine deaminase: MNEG_14465.
  dTMP => Thymidine. dTMP + H2O <=> Thymidine + Orthophosphate (R01569, EC 3.1.3.5, 3.1.3.89). Catalysed by 5'-nucleotidase: MNEG_3918; 5'/3'-nucleotidase: MNEG_0554; 5'-deoxynucleotidase: MNEG_5313.
  dTDP => dTMP. dTDP + H2O <=> dTMP + Orthophosphate (R02092, EC 3.6.1.5). Catalysed by apyrase: MNEG_9783.
  dTTP => dTDP. dTTP + H2O <=> dTDP + Orthophosphate (R02095, EC 3.6.1.5). Catalysed by apyrase: MNEG_9783.
  Adenosine <=> AMP. ATP + Adenosine <=> ADP + AMP (R00185, EC 2.7.1.20). Catalysed by adenosine kinase: MNEG_14484.
  Xanthosine 5'-phosphate => Xanthosine. Xanthosine 5'-phosphate + H2O <=> Xanthosine + Orthophosphate (R02719, EC 3.1.3.5). Catalysed by 5'-nucleotidase: MNEG_3918; 5'/3'-nucleotidase: MNEG_0554.
  ATP => ADP. ATP + H2O <=> ADP + Orthophosphate (R00086, EC 3.6.1.5). Catalysed by apyrase: MNEG_9783.
  GTP => GDP. GTP + H2O <=> GDP + Orthophosphate (R00335, EC 3.6.1.5). Catalysed by apyrase: MNEG_9783.
  UTP => UDP. UTP + H2O <=> UDP + Orthophosphate (R00159, EC 3.6.1.5). Catalysed by apyrase: MNEG_9783.
  CTP => CDP. CTP + H2O <=> CDP + Orthophosphate (R00569, EC 3.6.1.5). Catalysed by apyrase: MNEG_9783.
  XTP => Xanthosine 5'-phosphate. XTP + H2O <=> Xanthosine 5'-phosphate + Diphosphate (R02720, EC 3.6.1.66). Catalysed by XTP/dITP diphosphohydrolase: MNEG_9318.
  dIDP <=> dITP. ATP + dIDP <=> ADP + dITP (R03530, EC 2.7.4.6). Catalysed by nucleoside-diphosphate kinase: MNEG_0077, MNEG_8117.
  dITP => 2'-Deoxyinosine 5'-phosphate. dITP + H2O <=> 2'-Deoxyinosine 5'-phosphate + Diphosphate (R03531, EC 3.6.1.66). Catalysed by XTP/dITP diphosphohydrolase: MNEG_9318.
  2'-Deoxyinosine 5'-phosphate => Deoxyinosine. 2'-Deoxyinosine 5'-phosphate + H2O <=> Deoxyinosine + Orthophosphate (R12958, EC 3.1.3.5, 3.1.3.89). Catalysed by 5'-nucleotidase: MNEG_3918; 5'/3'-nucleotidase: MNEG_0554; 5'-deoxynucleotidase: MNEG_5313.
  ITP => IDP. ITP + H2O <=> IDP + Orthophosphate (R00719, EC 3.6.1.5). Catalysed by apyrase: MNEG_9783.
  IDP <=> ITP. ATP + IDP <=> ADP + ITP (R00722, EC 2.7.4.6). Catalysed by nucleoside-diphosphate kinase: MNEG_0077, MNEG_8117.
  IDP => IMP. IDP + H2O <=> IMP + Orthophosphate (R00961, EC 3.6.1.5). Catalysed by apyrase: MNEG_9783.
  dAMP <=> dADP. ATP + dAMP <=> ADP + dADP (R01547, EC 2.7.4.3). Catalysed by adenylate kinase: MNEG_1092, MNEG_14197, MNEG_4275; adenylate kinase: MNEG_7308.
  dAMP => Deoxyadenosine. dAMP + H2O <=> Deoxyadenosine + Orthophosphate (R02088, EC 3.1.3.5, 3.1.3.89). Catalysed by 5'-nucleotidase: MNEG_3918; 5'/3'-nucleotidase: MNEG_0554; 5'-deoxynucleotidase: MNEG_5313.

Modules complete in this genome:
  Adenine ribonucleotide biosynthesis, IMP => ADP,ATP (M00049)
  Deoxyribonucleotide biosynthesis, ADP/GDP/CDP/UDP => dATP/dGTP/dCTP/dUTP (M00053)
  Pyrimidine deoxyribonucleotide biosynthesis, UDP => dTTP (M00938)
